One subsystem of L_lactis_310 (DriesClose/Validation-PaRMMoSaHN), a genome-scale metabolic model of an organism or community that the file does not name: 3 reactions and 2 genes.

1. Formate:tetrahydrofolate ligase (ADP-forming), EC 6.3.4.3
   ATP + Formate + Tetrahydrofolate => Phosphate + ADP + 10-Formyltetrahydrofolate  (cytosol)
   Genes: MAHDIM_05765
   KEGG R00943; MetaNetX MNXR99672

2. 5,10-Methenyltetrahydrofolate 5-hydrolase(decyclizing), EC 3.5.4.9
   H2O + 5-10-Methenyltetrahydrofolate <=> H+ + 10-Formyltetrahydrofolate  (cytosol)
   Genes: MAHDIM_05015
   KEGG R01655; MetaNetX MNXR101748

3. 5,10-methylenetetrahydrofolate:NADP+ oxidoreductase, EC 1.5.1.5
   NADP + 5-10-Methylenetetrahydrofolate <=> NADPH + 5-10-Methenyltetrahydrofolate  (cytosol)
   Genes: MAHDIM_05015
   KEGG R01220; MetaNetX MNXR101749

Genes: MAHDIM_05765, MAHDIM_05015

Subsystem: LWP-GS